# Cardiolipin Biosynthesis CL(i-13:0/i-13:0/a-21:0/a-17:0)[rac] (SMP0496404)

Organism: Mus musculus
Category: Metabolite Pathway / Metabolic

## Summary
Cardiolipin (CL) is an important component of the inner mitochondrial membrane where it constitutes about 20% of the total lipid composition. It is essential for the optimal function of numerous enzymes that are involved in mitochondrial energy metabolism (Wikipedia). Cardiolipin biosynthesis occurs mainly in the mitochondria, but there also exists an alternative synthesis route for CDP-diacylglycerol that takes place in the endoplasmic reticulum. This second route may supplement this pathway. All membrane-localized enzymes are coloured dark green in the image. First, dihydroxyacetone phosphate (or glycerone phosphate) from glycolysis is used by the cytosolic enzyme glycerol-3-phosphate dehydrogenase [NAD(+)] to synthesize sn-glycerol 3-phosphate. Second, the mitochondrial outer membrane enzyme glycerol-3-phosphate acyltransferase esterifies an acyl-group to the sn-1 position of sn-glycerol 3-phosphate to form 1-acyl-sn-glycerol 3-phosphate (lysophosphatidic acid or LPA). Third, the enzyme 1-acyl-sn-glycerol-3-phosphate acyltransferase converts LPA into phosphatidic acid (PA or 1,2-diacyl-sn-glycerol 3-phosphate) by esterifying an acyl-group to the sn-2 position of the glycerol backbone. PA is then transferred to the inner mitochondrial membrane to continue cardiolipin synthesis. Fourth, magnesium-dependent phosphatidate cytidylyltransferase catalyzes the conversion of PA into CDP-diacylglycerol. Fifth, CDP-diacylglycerol--glycerol-3-phosphate 3-phosphatidyltransferase synthesizes phosphatidylglycerophosphate (PGP). Sixth, phosphatidylglycerophosphatase and protein-tyrosine phosphatase dephosphorylates PGP to form phosphatidylglycerol (PG). Last, cardiolipin synthase catalyzes the synthesis of cardiolipin by transferring a phosphatidyl group from a second CDP-diacylglycerol to PG. It requires a divalent metal cation cofactor.

## Proteins
Glycerol-3-phosphate dehydrogenase [NAD(+)], cytoplasmic (Gpd1, P13707); Glycerol-3-phosphate dehydrogenase [NAD(+)], cytoplasmic (Gpd1, Q5DTS5); 1-Acyl-sn-glycerol-3-phosphate acyltransferase epsilon (Agpat5, Q9D1E8); 1-acyl-sn-glycerol-3-phosphate acyltransferase epsilon (Agpat5, Q8CGN6); Phosphatidate cytidylyltransferase 2 (Cds2, Q99L43); Phosphatidate cytidylyltransferase 2 (Cds2, Q6NSU1); CDP-diacylglycerol--glycerol-3-phosphate 3-phosphatidyltransferase, mitochondrial (Pgs1, Q8BHF7); CDP-diacylglycerol--glycerol-3-phosphate 3-phosphatidyltransferase, mitochondrial (Pgs1, Q8R4R7); Phosphatidylglycerophosphatase and protein-tyrosine phosphatase 1 (Ptpmt1, Q66GT5); Phosphatidylglycerophosphatase and protein-tyrosine phosphatase 1 (Ptpmt1, Q9D622); Glycerol-3-phosphate acyltransferase; Cardiolipin synthase

## Genes in the diagram
Gpam, Crls1

## Metabolites
CDP-DG(a-21:0/a-17:0); CDP-DG(i-13:0/i-13:0); Coenzyme A; Cytidine monophosphate; Cytidine triphosphate; Dihydroxyacetone phosphate; Glycerol 3-phosphate; Hydrogen Ion; Isotridecanoyl-CoA; LysoPA(i-13:0/0:0); NAD; NADH; PA(i-13:0/i-13:0); PG(16:0/16:0); PGP(i-13:0/i-13:0); Phosphate; Pyrophosphate; Water

## Reactions among these elements
1. Dihydroxyacetone phosphate + NADH => Glycerol 3-phosphate + NAD; catalysed by Glycerol-3-phosphate dehydrogenase [NAD(+)], cytoplasmic (Gpd1)
2. Isotridecanoyl-CoA + Glycerol 3-phosphate => Coenzyme A + LysoPA(i-13:0/0:0); catalysed by Glycerol-3-phosphate acyltransferase
3. LysoPA(i-13:0/0:0) + Isotridecanoyl-CoA => PA(i-13:0/i-13:0) + Coenzyme A; catalysed by 1-Acyl-sn-glycerol-3-phosphate acyltransferase epsilon
4. Cytidine triphosphate + PA(i-13:0/i-13:0) => Pyrophosphate + CDP-DG(i-13:0/i-13:0); catalysed by Phosphatidate cytidylyltransferase 2
5. CDP-DG(i-13:0/i-13:0) + Glycerol 3-phosphate => PGP(i-13:0/i-13:0) + Cytidine monophosphate; catalysed by CDP-diacylglycerol--glycerol-3-phosphate 3-phosphatidyltransferase, mitochondrial

## References
PMID 3027100, PMID 3755721, PMID 3015943, PMID 1721057, PMID 16682971, PMID 16141072